m9-EX_glc__D_e10.0-EX_gly_e3.33Context_Model (extrevaro/e-merlin), a genome-scale metabolic model of Escherichia coli str. K-12 substr. MG1655: subsystems with one or two reactions
The model file names no subsystems; reactions are grouped by the subsystem or pathway that their identifiers have in BiGG, VMH, KEGG or MetaCyc, so a group may be only a fragment of its pathway.

- Betaine aldehyde + H2O + NAD+ -> Glycine betaine + 2 H+ + NADH in the cytosol. Betaine-aldehyde dehydrogenase (EC 1.2.1.8), encoded by betB.
Subsystem: Glycine, serine and threonine metabolism

- Betaine aldehyde + H2O + NADP+ -> Glycine betaine + 2 H+ + NADPH in the cytosol. Betaine-aldehyde dehydrogenase (EC 1.2.1.8), encoded by betB.
Subsystem: Alternate Carbon and Nitrogen source, Amines and Polyamines Metabolism

- Choline C5H14NO + NAD+ -> Betaine aldehyde + H+ + NADH in the cytosol. Choline dehydrogenase (EC 1.1.1, 1.1.1.1), encoded by betA.
Subsystem: Other Amino Acid Metabolism

- CO2 + H2O <-> H+ + Bicarbonate in the cytosol. HCO3 equilibration reaction (EC 4.2.1.1), encoded by can or cynT.
Subsystem: Butanoate metabolism

- Dihydroxyacetone phosphate -> Methylglyoxal + Phosphate in the cytosol. Methylglyoxal synthase (EC 4.2.3.3), encoded by mgsA.
- H+ + Methylglyoxal + NADH -> D-Lactaldehyde + NAD+ in the cytosol. D-Lactaldehyde:NAD+ 1-oxidoreductase (EC 1.1.1.78, 1.1.1.79), encoded by gldA.
Subsystem: Methylglyoxal Metabolism

- ATP C10H12N5O13P3 + H2O + Selenide -> AMP C10H12N5O7P + Phosphate + Selenophosphate in the cytosol. Selenophosphate synthase (EC 2.7.9.3), encoded by selD.
Subsystem: Selenoamino acid metabolism